One subsystem of Cecum.out.p_ctg.gfa.seq.fa.len.circular.fa.120 (ParkinsonLab/ChickenGIT_modeling), a genome-scale metabolic model of an organism or community that the file does not name: 5 reactions and 2 genes.

1. alpha-D-Glucose 1-phosphate 1,6-phosphomutase, EC 5.4.2.2, 2.7.5.1
   Glucose-1-phosphate ⇌ D-glucose-6-phosphate  (cytosol)
   Genes: Cecum_out_p_ctg_gfa_seq_fa_len_circular__662304_660985

2. D-Ribose 1,5-phosphomutase, EC 5.4.2.7, 2.7.5.6
   Ribose 1-phosphate ⇌ ribose-5-phosphate  (cytosol)
   Genes: Cecum_out_p_ctg_gfa_seq_fa_len_circular__662304_660985 or Cecum_out_p_ctg_gfa_seq_fa_len_circular__964261_965412

3. alpha-D-Hexose 1-phosphate 1,6-phosphomutase, EC 5.4.2.2, 2.7.5.1
   alpha-D-Hexose 1-phosphate ⇌ alpha-D-Hexose 6-phosphate  (cytosol)
   Genes: Cecum_out_p_ctg_gfa_seq_fa_len_circular__662304_660985

4. alpha-D-glucose 1,6-phosphomutase, EC 5.4.2.2, 2.7.5.1
   Glucose-1-phosphate ⇌ beta-D-Glucose 6-phosphate  (cytosol)
   Genes: Cecum_out_p_ctg_gfa_seq_fa_len_circular__662304_660985

5. D-Ribose 1,5-phosphomutase, EC 5.4.2.7, 2.7.5.6
   Ribose 1-phosphate ⇌ alpha-D-Ribose 5-phosphate  (cytosol)
   Genes: Cecum_out_p_ctg_gfa_seq_fa_len_circular__662304_660985 or Cecum_out_p_ctg_gfa_seq_fa_len_circular__964261_965412

Genes: Cecum_out_p_ctg_gfa_seq_fa_len_circular__662304_660985, Cecum_out_p_ctg_gfa_seq_fa_len_circular__964261_965412

Subsystem: CDP-6-deoxy-D-gulose biosynthesis